Lactobacillus taiwanensis strain 601b (Tjmoutinho/Lactobacillus): Thiamine metabolism
Organism: Lactobacillus taiwanensis
6 reactions and 5 genes.
The model file names no subsystems; reactions are grouped by the subsystem or pathway that their identifiers have in BiGG, VMH, KEGG or MetaCyc, so a group may be only a fragment of its pathway.

1. ATP:thiamine diphosphotransferase (rxn00440_c), EC 2.7.6.2
   ATP + Thiamin ⇌ AMP + TPP + H+  (cytosol)
   Genes: 508451_._9_._peg_._2050

2. ATP:thiamin-phosphate phosphotransferase (rxn00438_c), EC 2.7.4.16
   ATP + H+ + Thiamine phosphate ⇌ ADP + TPP  (cytosol)
   Genes: 508451_._9_._peg_._81

3. Thiamin hydrolase (rxn01537_c), EC 3.5.99.2
   H2O + Thiamin → H+ + Toxopyrimidine + 4-Methyl-5--2-hydroxyethyl-thiazole  (cytosol)
   Genes: 508451_._9_._peg_._451

4. ATP:4-amino-5-hydroxymethyl-2-methylpyrimidine 5-phosphotransferase (rxn02484_c), EC 2.7.1.49
   ATP + Toxopyrimidine ⇌ ADP + H+ + 4-Amino-5-phosphomethyl-2-methylpyrimidine  (cytosol)
   Genes: 508451_._9_._peg_._2148

5. ATP:4-amino-2-methyl-5-phosphomethylpyrimidine phosphotransferase (rxn03108_c), EC 2.7.4.7
   ATP + H+ + 4-Amino-5-phosphomethyl-2-methylpyrimidine ⇌ ADP + 4-Amino-2-methyl-5-diphosphomethylpyrimidine  (cytosol)
   Genes: 508451_._9_._peg_._2148

6. 1-Deoxy-D-xylulose-5-phosphate pyruvate-lyase (carboxylating) (rxn03909_c), EC 2.2.1.7
   Pyruvate + H+ + Glyceraldehyde3-phosphate → CO2 + 1-deoxy-D-xylulose5-phosphate  (cytosol)
   Genes: 508451_._9_._peg_._1497

Genes: 508451_._9_._peg_._2148, 508451_._9_._peg_._2050, 508451_._9_._peg_._451, 508451_._9_._peg_._1497, 508451_._9_._peg_._81